indole-3-acetate biosynthesis V (bacteria and fungi) in an organism or community that the file does not name
Subsystem of MAGs_co_1157 (ParkinsonLab/ChickenGIT_modeling), a genome-scale metabolic model of an organism or community that the file does not name. It holds 8 reactions and 1 gene.

reaction | equation | compartment | EC | gene rule | PMID
gamma-Amino-gamma-cyanobutanoate aminohydrolase | 2 H2O + H+ + 4-Amino-4-cyanobutanoic acid -> NH3 + L-Glutamate | cytosol | 3.5.5.1 | MAGs_co_1157_fna14_18740_19633 | -
3-Indoleacetonitrile aminohydrolase | 2 H2O + 3-Indoleacetonitrile -> NH3 + Indoleacetate | cytosol | 3.5.5.1 | MAGs_co_1157_fna14_18740_19633 | -
alpha-Aminopropiononitrile aminohydrolase | 2 H2O + H+ + alpha-Aminopropiononitrile <-> NH3 + Alanine | cytosol | 3.5.5.1 | MAGs_co_1157_fna14_18740_19633 | -
Nitrile aminohydrolase | 2 H2O + Cyanobenzene -> NH3 + Benzoate | cytosol | 3.5.5.1 | MAGs_co_1157_fna14_18740_19633 | -
phenylacetonitrile aminohydrolase | 2 H2O + H+ + Benzyl cyanide -> NH3 + PACT | cytosol | 3.5.5.1 | MAGs_co_1157_fna14_18740_19633 | -
alpha-Aminopropiononitrile aminohydrolase | 2 H2O + H+ + alpha-Aminopropiononitrile <-> NH3 + L-Alanine | cytosol | 3.5.5.1 | MAGs_co_1157_fna14_18740_19633 | -
gamma-Amino-gamma-cyanobutanoate aminohydrolase | 2 H2O + H+ + 4-Amino-4-cyanobutanoic acid <-> NH3 + D-Glutamate | cytosol | 3.5.5.1 | MAGs_co_1157_fna14_18740_19633 | -
alpha-Aminopropiononitrile aminohydrolase | 2 H2O + H+ + alpha-Aminopropiononitrile <-> NH3 + D-Alanine | cytosol | 3.5.5.1 | MAGs_co_1157_fna14_18740_19633 | -